One subsystem of Path2Models BMID000000141135, a genome-scale metabolic model of Sulcia muelleri (strain GWSS): 5 reactions and 3 genes.
The model assigns no subsystems; reactions are grouped by the KEGG pathway of their KEGG reaction, so a group may be only a fragment of its pathway. Arrows are two-way because the pipeline did not curate directions.

1. Carbon-dioxide:ammonia ligase (ADP-forming,carbamate-phosphorylating), EC 6.3.4.16
   3 H(+) + carbamoyl phosphate(2-) + 2 ADP + phosphate <-> CO(2) + NH4(+) + H2O + 2 ATP  (intracellular)
   Genes: MetaCyc_GHLI_110_MONOMER or MetaCyc_GHLI_111_MONOMER
   KEGG R00149

2. L-glutamate:NAD+ oxidoreductase (deaminating), EC 1.4.1.2, 1.4.1.3, 1.4.1.4
   H2O + NAD(+) + L-glutamate <-> H(+) + NADH(2-) + NH4(+) + 2-oxoglutarate  (intracellular)
   Genes: SMGWSS_210
   KEGG R00243

3. L-glutamate:NAD+ oxidoreductase (transaminating), EC 1.4.1.14
   H(+) + NADH(2-) + 2-oxoglutarate + L-glutamine zwitterion <-> NAD(+) + 2 L-glutamate  (intracellular)
   Genes: SMGWSS_210
   KEGG R00093

4. L-Glutamate:NADP+ oxidoreductase (transaminating), EC 1.4.1.13
   H(+) + 2-oxoglutarate + L-glutamine zwitterion + NADPH <-> NADP(+) + 2 L-glutamate  (intracellular)
   Genes: SMGWSS_210
   KEGG R00114

5. L-Glutamate:NADP+ oxidoreductase (deaminating), EC 1.4.1.13, 1.4.1.2, 1.4.1.3, 1.4.1.4
   H2O + NADP(+) + L-glutamate <-> H(+) + NH4(+) + 2-oxoglutarate + NADPH  (intracellular)
   Genes: SMGWSS_210
   KEGG R00248

Subsystem: Nitrogen metabolism